NAD Metabolism in Streptomyces coelicolor A3(2)
Subsystem of scoGEM, a genome-scale metabolic model of Streptomyces coelicolor A3(2). It holds 6 reactions and 4 genes.
The model file names no subsystems; reactions are grouped by the subsystem or pathway that their identifiers have in BiGG, VMH, KEGG or MetaCyc, so a group may be only a fragment of its pathway.

1. Deaminido NAD diphosphatase (DNADDP), EC 3.6.1.22
   Deamino-NAD+ + H2O => AMP + 2 H+ + Nicotinate D-ribonucleotide  (cytoplasm)
   Genes: 2SC3B6.10

2. Nicotinate D-ribonucleotide phosphohydrolase (NT5C), EC 3.1.3.5
   H2O + Nicotinate D-ribonucleotide => nicotinate nucleoside + Phosphate  (cytoplasm)
   Genes: SCD84.19

3. Purine-nucleoside phosphorylase (NP1), EC 2.4.2.1
   H+ + Nicotinate + alpha-D-Ribose 1-phosphate <=> nicotinate nucleoside + Phosphate  (cytoplasm)
   Genes: SCK13.09c

4. NAD synthase (glutamine-hydrolysing) (NADS2), EC 6.3.5.1
   ATP + Deamino-NAD+ + L-Glutamine + H2O => AMP + L-Glutamate + H+ + Nicotinamide adenine dinucleotide + Diphosphate  (cytoplasm)
   Genes: SCO2238

5. Purine-nucleoside phosphorylase (PNP), EC 2.4.2.1
   H+ + Nicotinamide + alpha-D-Ribose 1-phosphate <=> Phosphate + N-Ribosylnicotinamide  (cytoplasm)
   Genes: SCK13.09c

6. Adenosine kinase (NMNHYD), EC 3.1.3.5
   Phosphate + N-Ribosylnicotinamide <=> H2O + NMN  (cytoplasm)
   Genes: SCD84.19